Biosynthesis of various plant secondary metabolites - Streptomyces sp. CA-256286
KEGG pathway stcz00999
Organism: Streptomyces sp. CA-256286 (Prokaryotes > Bacteria > Actinomycetota > Streptomyces)
Genes are placed on KEGG's reference pathway by orthology. The organism may not use every step.
Only part of this genome's gene assignments is listed here.
Class: Metabolism > Biosynthesis of other secondary metabolites

[Reactions]
cis-beta-D-Glucosyl-2-hydroxycinnamate => cis-2-Hydroxycinnamate. cis-beta-D-Glucosyl-2-hydroxycinnamate + H2O <=> cis-2-Hydroxycinnamate + D-Glucose (R04998, EC 3.2.1.21). Catalysed by beta-glucosidase: JHY03_02620; beta-glucosidase: JHY03_39100, JHY03_47230.
